23974 (SBRG/Pseudomonas_putida_GEMs): Alternate Carbon and Nitrogen source, Amines and Polyamines Metabolism
Organism: an organism or community that the file does not name
27 reactions and 41 genes.
The model file names no subsystems; reactions are grouped by the subsystem or pathway that their identifiers have in BiGG, VMH, KEGG or MetaCyc, so a group may be only a fragment of its pathway.

1. betaine aldehyde dehydrogenase, EC 1.2.1.8
   Betaine aldehyde + H2O + Nicotinamide adenine dinucleotide phosphate → Glycine betaine + 2 H+ + Nicotinamide adenine dinucleotide phosphate - reduced  (cytosol)
   Genes: PP_5063

2. Glycine betaine demethylase
   Glycine betaine + H2O + O2 → N,N-Dimethylglycine + Formaldehyde + Hydrogen peroxide  (cytosol)
   Genes: PP_0310 and PP_0311

3. dimethylglycine dehydrogenase, EC 1.5.99.2
   N,N-Dimethylglycine + H2O + Nicotinamide adenine dinucleotide ⇌ Formaldehyde + H+ + Nicotinamide adenine dinucleotide - reduced + Sarcosine  (cytosol)
   Genes: PP_0315 and PP_0316

4. sarcosine oxidase tetrahydrofolate dependent, EC 1.5.3.1
   O2 + Sarcosine + 5,6,7,8-Tetrahydrofolate → Glycine + Hydrogen peroxide + 5,10-Methylenetetrahydrofolate  (cytosol)
   Genes: PP_0323 and PP_0324 and PP_0325 and PP_0326

5. choline sulphatase, EC 3.1.6.6
   Choline sulfate + H2O → Choline + H+ + Sulfate  (cytosol)
   Genes: PP_0077

6. Creatinase, EC 3.5.3.3
   Creatine cytosol + H2O → Sarcosine + Urea  (cytosol)
   Genes: PP_3667

7. carnitine 3 dehydrogenase
   L-Carnitine + Nicotinamide adenine dinucleotide → 3 dehydrocarnitine + H+ + Nicotinamide adenine dinucleotide - reduced  (cytosol)
   Genes: PP_0302 or 12633_00332

8. 3 oxoacid CoA transferase Succinyl CoA dehydrocarnitine, EC 2.8.3.5
   3 dehydrocarnitine + Succinyl-CoA → 3 dehydrocarnitine coenzyme A + Succinate  (cytosol)
   Genes: PP_3122 and PP_3123

9. Glycine betaine CoA C acetyltransferase, EC 2.3.1.9
   Coenzyme A + 3 dehydrocarnitine coenzyme A ⇌ Acetyl-CoA + Glycine betaine coenzyme A  (cytosol)
   Genes: PP_2051 or PP_4636 or PP_0303

10. Glycine betaine CoA thioesterase
   Glycine betaine coenzyme A + H2O → Coenzyme A + Glycine betaine + H+  (cytosol)
   Genes: PP_0301

11. Creatinine iminohydrolase, EC 3.5.4.21
   Creatinine + H2O + H+ → N Methylhydantoin + Ammonium  (cytosol)
   Genes: codA

12. N methylhydantoinase ATP hydrolysing, EC 3.5.2.14
   ATP + 2 H2O + N Methylhydantoin → N Carbamoylsarcosine + ADP + 2 H+ + Phosphate  (cytosol)
   Genes: oplA and oplB

13. 1 4 diguanidinobutane amidinohydrolase, EC 3.5.3.20
   1 4 Diguanidinobutane + H2O → Agmatine + Urea  (cytosol)

14. guanidinoacetase, EC 3.5.3.2
   Guanidinoacetate + H2O → Glycine + Urea  (cytosol)

15. guanidinovalerate amidinohydrolase
   Delta Guanidinovaleric acid + H2O → 5-Aminopentanoate + Urea  (cytosol)

16. Putrescine Transaminase pyruvate, EC 2.6.1.29
   Putrescine + Pyruvate → 4-Aminobutanal + L-Alanine  (cytosol)
   Genes: PP_5182 or PP_2180

17. gamma glutamyl delta amino valeric acid hydrolase
   Gamma glutamyl gamma delta Aminovalerate acid + H2O → 5-Aminopentanoate + L-Glutamate  (cytosol)
   Genes: PP_3598 or PP_5298 or PP_2179 or PP_1842

18. gamma glutamyl cadaverine synthase
   1,5-Diaminopentane + ATP + L-Glutamate → ADP + Gamma glutamyl cadaverine synthase + H+ + Phosphate  (cytosol)
   Genes: PP_3148 or PP_5184 or PP_4399 or PP_2178 or PP_5299 or PP_5183 or PP_4547

19. gamma glutamyl cadaverine oxidase
   Gamma glutamyl cadaverine synthase + H2O + O2 → Gamma glutamyl delta Aminopentanal + Hydrogen peroxide + Ammonium  (cytosol)
   Genes: PP_2448 or PP_4548 or PP_3146 or PP_5273 or PP_4020

20. gamma glutamyl delta aminovalerate dehydrogenase
   Gamma glutamyl delta Aminopentanal + H2O + Nicotinamide adenine dinucleotide ⇌ Gamma glutamyl gamma delta Aminovalerate acid + 2 H+ + Nicotinamide adenine dinucleotide - reduced  (cytosol)
   Genes: PP_5278

21. gamma glutamyl diaminopropane synthase
   1 3 Diaminopropane + ATP + L-Glutamate → ADP + Gamma glutamyl diaminopropane + H+ + Phosphate  (cytosol)
   Genes: PP_4547 or PP_3148 or PP_5184 or PP_5183 or PP_5299 or PP_2178 or PP_4399

22. gamma glutamyl diaminopropane oxidase
   Gamma glutamyl diaminopropane + H2O + O2 → Gamma glutamyl beta Aminopropion aldehyde + Hydrogen peroxide + Ammonium  (cytosol)
   Genes: PP_4548

23. gamma glutamyl beta aminopropionate dehydrogenase
   Gamma glutamyl beta Aminopropion aldehyde + H2O + Nicotinamide adenine dinucleotide ⇌ gamma glutamyl gamma beta Aminopropionate + 2 H+ + Nicotinamide adenine dinucleotide - reduced  (cytosol)
   Genes: PP_5278

24. gamma glutamyl beta aminopropionic acid hydrolase
   gamma glutamyl gamma beta Aminopropionate + H2O → Beta-Alanine + L-Glutamate  (cytosol)
   Genes: PP_3598 or PP_2179 or PP_1842 or PP_5298

25. gamma glutamyl spermidine synthase
   ATP + L-Glutamate + Spermidine → ADP + Gamma glutamyl spermidine + H+ + Phosphate  (cytosol)
   Genes: PP_3148

26. gamma glutamyl spermidine oxidase
   Gamma glutamyl spermidine + H2O + O2 → 1 3 Diaminopropane + Gamma-glutamyl-gamma-butyraldehyde + Hydrogen peroxide  (cytosol)
   Genes: PP_3146 or PP_4020 or PP_4548 or PP_2448 or PP_5273

27. gamma glutamyl gamma aminobutyric acid dehydrogenase
   Gamma-glutamyl-gamma-butyraldehyde + H2O + Nicotinamide adenine dinucleotide ⇌ Gamma-glutamyl-gamma aminobutyric acid + 2 H+ + Nicotinamide adenine dinucleotide - reduced  (cytosol)
   Genes: PP_5278